160491.19 (emmamglass/PATHGENN): Purine metabolism
Organism: Streptococcus pyogenes str. Manfredo
75 reactions and 72 genes.
The model file names no subsystems; reactions are grouped by the subsystem or pathway that their identifiers have in BiGG, VMH, KEGG or MetaCyc, so a group may be only a fragment of its pathway.
Gene identifiers with a prefix, such as gao:A2G06_08380, appear to be sequence matches in KEGG and can belong to other species.

- PPi + APS => ATP + Sulfate in the cytosol. Sulfate Adenylyltransferase (EC 2.7.7.4), encoded by gao:A2G06_08380 or gur:Gura_3828 or bvl:BF3285c1_0489 or fer:FNB15_04195.
- ATP => cAMP + PPi + H+ in the cytosol. Adenylate Cyclase, Nucleus (EC 4.6.1.1), encoded by bof:FQV39_14950 or lfs:HFV01_26090 or len:LEP3755_10520 or dfl:DFE_0830 or lil:LA_4008 or lfs:HFV01_24045 or ter:Tery_3412 or aba:Acid345_2395.
- GTP => cGMP + PPi + H+ in the cytosol. Guanylate Cyclase, Nucleus (EC 4.6.1.1, 4.6.1.2), encoded by bof:FQV39_14950 or lfs:HFV01_26090 or len:LEP3755_10520 or dfl:DFE_0830 or lil:LA_4008 or lfs:HFV01_24045 or ter:Tery_3412 or aba:Acid345_2395.
- O2 + Urate + NADH + H+ => 5-Hydroxyisourate + H2O + NAD in the cytosol. Urate,Nadh:Oxygen Oxidoreductase (5-Hydroxyisourate Forming) (EC 1.14.13.113), encoded by kgy:EHF36_08190.
- GDP + trdrd <=> dGDP + H2O + trdox in the cytosol. 2'-Deoxyguanosine 5'-diphosphate:oxidized-thioredoxin (EC 1.17.4.1), encoded by spf:SpyM51514 or spf:SpyM50737 or spm:spyM18_1389 or jpo:G7058_09485 or abi:Aboo_1160 or spg:SpyM3_0303.
- ATP + dGDP <=> dGTP + ADP in the cytosol. Dgdp Phosphotransferase (EC 2.7.4.6), encoded by spm:spyM18_0924.
- Phosphoenolpyruvate + H+ + dGDP <=> Pyruvate + dGTP in the cytosol. dATP:pyruvate O2-phosphotransferase (EC 2.7.1.40), encoded by spy:SPy_1282.
- Phosphoenolpyruvate + GDP + H+ <=> Pyruvate + GTP in the cytosol. GTP:pyruvate 2-O-phosphotransferase (EC 2.7.1.40), encoded by spy:SPy_1282.
- Phosphoenolpyruvate + H+ + dADP <=> Pyruvate + dATP in the cytosol. dATP:pyruvate 2-O-phosphotransferase (EC 2.7.1.40), encoded by spy:SPy_1282.
- ATP + dADP <=> dATP + ADP in the cytosol. Dadp Phosphotransferase (EC 2.7.4.6), encoded by spm:spyM18_0924.
- ATP + trdrd <=> H2O + dATP + trdox in the cytosol. 2'-Deoxyadenosine 5'-Triphosphate:Oxydized-Thioredoxin 2'-Oxidoreductase (EC 1.17.4.2), encoded by cace:CACET_c36640.
- ADP + trdrd <=> dADP + H2O + trdox in the cytosol. 2'-Deoxyadenosine 5'-diphosphate:oxidized-thioredoxin (EC 1.17.4.1), encoded by spf:SpyM51514 or spf:SpyM50737 or spm:spyM18_1389 or jpo:G7058_09485 or abi:Aboo_1160 or spg:SpyM3_0303.
- dAMP + ATP + H+ <=> ADP + dADP in the cytosol. Atp:Damp Phosphotransferase (EC 2.7.4.11, 2.7.4.3), encoded by spf:SpyM50065.
- GTP + trdrd <=> H2O + dGTP + trdox in the cytosol. 2'-Deoxyguanosine 5'-Triphosphate:Oxydized-Thioredoxin 2'-Oxidoreductase (EC 1.17.4.2), encoded by cace:CACET_c36640.
- H2O + dGTP => PPi + 2 H+ + dGMP in the cytosol. 2'-Deoxyguanosine 5'-triphosphate diphosphohydrolase (EC 3.6.1.-, 3.6.1.19), encoded by spm:spyM18_0412 or ntr:B0W44_04475.
- dGMP + H2O => Deoxyguanosine + Phosphate in the cytosol. 2'-Deoxyguanosine 5'-monophosphate phosphohydrolase (EC 3.1.3.5), encoded by paee:R70331_06225 or spf:SpyM51130 or bcir:C2I06_22655 or bih:BIP78_1623.
- ATP + H+ + dGMP <=> ADP + dGDP in the cytosol. Dgmp Phosphotransferase (EC 2.7.4.12, 2.7.4.8), encoded by spm:spyM18_1642.
- PRPP + XAN => XMP + PPi + H+ in the cytosol. Xmp:Pyrophosphate Phosphoribosyltransferase (EC 2.4.2.22, 2.4.2.8), encoded by spf:SpyM50932 or spz:M5005_Spy0012 or pchi:PC41400_10305.
- H2O + NAD + IMP <=> NADH + H+ + XMP in the cytosol. IMP dehydrogenase (EC 1.1.1.205), encoded by bmo:I871_B02 or spy:SPy_2206 or hwa:HQ_2382A.
- ATP + NH3 + XMP => PPi + AMP + 3 H+ + GMP in the cytosol. Gmp Synthetase (EC 6.3.4.1, 6.3.5.2), encoded by spf:SpyM50879.
- H2O + GMP <=> Guanosine + Phosphate in the cytosol. 5'-AMP nucleotidase (EC 3.1.3.5), encoded by paee:R70331_06225 or spf:SpyM51130 or bcir:C2I06_22655 or bih:BIP78_1623.
- ATP + H+ + GMP <=> ADP + GDP in the cytosol. Guanylate Kinase (EC 2.7.4.8), encoded by spm:spyM18_1642.
- NADPH + 2 H+ + GMP => NADP + NH3 + IMP in the cytosol. Inosine-5'-Phosphate:Nadp+ Oxidoreductase (Aminating) (EC 1.6.6.8, 1.7.1.7), encoded by spf:SpyM50933.
- GTP + L-Aspartate + IMP => Adenylosuccinate + Phosphate + GDP + 2 H+ in the cytosol. ADENYLOSUCCINATE-SYNTHASE-RXN (EC 6.3.4.4), encoded by spf:SpyM50131.
- Adenylosuccinate <=> AMP + Fumarate in the cytosol. 6-N-(1,2-dicarboxyethyl)AMP AMP-lyase (EC 4.3.2.2), encoded by spf:SpyM50033.
- SAICAR <=> Fumarate + AICAR in the cytosol. 6-N-(1,2-Dicarboxyethyl)Amp Amp-Lyase (EC 4.3.2.2), encoded by spf:SpyM50033.
- AICAR + 10-Formyltetrahydrofolate <=> FAICAR + Tetrahydrofolate in the cytosol. 10-Formyltetrahydrofolate:5'-phosphoribosyl-5-amino-4- (EC 2.1.2.3), encoded by spa:M6_Spy0076 or spm:spyM18_0030.
- 10-Formyltetrahydrofolate + GAR <=> H+ + Tetrahydrofolate + N-Formyl-GAR in the cytosol. Phosphoribosylglycinamide Formyltransferase (EC 2.1.2.2), encoded by spm:spyM18_0029.
- H2O + ATP + L-Glutamine + N-Formyl-GAR => ADP + Phosphate + L-Glutamate + H+ + 5'-Phosphoribosylformylglycinamidine in the cytosol. Phosphoribosylformylglycinamidine Synthase (EC 6.3.5.3), encoded by spf:SpyM50022.
- 5'-Phosphoribosylformylglycinamidine + ATP <=> AIR + ADP + Phosphate + H+ in the cytosol. Phosphoribosylformylglycinamidine Cyclo-Ligase (EC 6.3.3.1), encoded by bpro:PMF13cell1_05378 or spf:SpyM50024.
- ATP + H2CO3 + AIR => 5-phosphoribosyl-5-carboxyaminoimidazole + ADP + Phosphate + 2 H+ in the cytosol. 5-Amino-1-(5-Phospho-D-Ribosyl)Imidazole:Carbon-Dioxide Ligase (Adp-Forming) (EC 6.3.4.18), encoded by spf:SpyM50031.
- FAICAR => IMP + H2O in the cytosol. IMP 1,2-hydrolase (decyclizing) (EC 2.1.2.3, 3.5.4.10), encoded by spa:M6_Spy0076 or spm:spyM18_0030.
- H2O + IMP <=> Inosine + Phosphate in the cytosol. 5'-AMP nucleotidase (EC 3.1.3.5, 3.1.3.99), encoded by paee:R70331_06225 or spf:SpyM51130 or bcir:C2I06_22655 or bih:BIP78_1623.
- H2O + ATP + L-Glutamine + XMP => PPi + AMP + L-Glutamate + 3 H+ + GMP in the cytosol. GMP synthase (EC 6.3.5.2), encoded by spf:SpyM50879.
- H2O + XMP => Xanthosine + Phosphate in the cytosol. Xanthosine 5'-Phosphate Phosphohydrolase (EC 3.1.3.5), encoded by paee:R70331_06225 or spf:SpyM51130 or bcir:C2I06_22655 or bih:BIP78_1623.
- Guanine + PRPP => GMP + PPi + H+ in the cytosol. Diphosphate 5-Phospho-Alpha-D-Ribosyltransferase (EC 2.4.2.22, 2.4.2.7, 2.4.2.8), encoded by spf:SpyM50932 or spz:M5005_Spy0012 or spf:SpyM51079 or syf:Synpcc7942_2454 or pchi:PC41400_10305.
- H2O + ATP => ADP + Phosphate + H+ in the cytosol. 3.6.4.9-RXN (EC 3.6.1.15, 3.6.1.3, 3.6.1.5), encoded by salt:AO058_07370 or asan:AWM72_03570 or spf:SpyM50386 or saf:SULAZ_1426.
- ATP + APS => AppppA + Sulfate + H+ in the cytosol. APS:ATP adenylyltransferase (EC 2.7.7.53), encoded by erd:G7062_09790 or cef:CE0265.
- ATP + ADP => Phosphate + H+ + AppppA in the cytosol. ADP:ATP adenylyltransferase (EC 2.7.7.53), encoded by erd:G7062_09790 or cef:CE0265.
- IDP + ATP <=> ITP + ADP in the cytosol. ATP:IDP phosphotransferase (EC 2.7.4.6), encoded by spm:spyM18_0924.
- H2O + ITP => PPi + 2 H+ + IMP in the cytosol. Inosine 5'-triphosphate pyrophosphohydrolase (EC 3.6.1.-, 3.6.1.19, 3.6.1.8), encoded by spm:spyM18_0412 or ntr:B0W44_04475.
- =>. ATP:ADP phosphatransferase, encoded by spm:spyM18_0924. Closed in the default model.
- ATP + GDP <=> ADP + GTP in the cytosol. Gdp Phosphotransferase (EC 2.7.4.6), encoded by spm:spyM18_0924.
- dIDP + ATP <=> dITP + ADP in the cytosol. Atp:Didp Phosphotransferase (EC 2.7.4.6), encoded by spm:spyM18_0924.
- H2O + dITP => dIMP + PPi + 2 H+ in the cytosol. 2'-Deoxyinosine-5'-triphosphate pyrophosphohydrolase (EC 3.6.1.-, 3.6.1.19), encoded by spm:spyM18_0412 or ntr:B0W44_04475.
- ATP + APS <=> 3-phosphoadenylylsulfate + ADP + H+ in the cytosol. Adenylylsulfate Kinase (EC 2.7.1.25), encoded by gur:Gura_3828 or bvl:BF3285c1_0489 or fer:FNB15_04195.
- ADPribose + H2O => AMP + 2 H+ + ribose-5-phosphate in the cytosol. Adp-Ribose Pyrophosphatase (EC 3.6.1.-, 3.6.1.13, 3.6.1.21), encoded by sula:BFU36_10370 or spf:SpyM51502.
- 5'-Phosphoribosyl-4-carboxy-5-aminoimidazole + ATP + L-Aspartate => SAICAR + ADP + Phosphate + 2 H+ in the cytosol. Phosphoribosylaminoimidazole-Succinocarboxamide Synthetase (EC 6.3.2.6), encoded by spy:SPy_0024 or spi:MGAS10750_Spy0022.
- ATP + AMP + H+ <=> 2 ADP in the cytosol. Adenylokinase (EC 2.7.4.3), encoded by spf:SpyM50065.
- H2O + AMP => Adenosine + Phosphate in the cytosol. 5'-Nucleotidase (EC 3.1.3.5), encoded by paee:R70331_06225 or spf:SpyM51130 or bcir:C2I06_22655 or bih:BIP78_1623.
- Phosphate + Adenosine <=> Adenine + Ribose 1-phosphate in the cytosol. Purine Nucleoside Phosphorylase (EC 2.4.2.1), encoded by spm:spyM18_0953 or spf:SpyM51109.
- Adenine + deoxyribose-1-phosphate => Phosphate + Deoxyadenosine in the cytosol. Deoxyadenosine:orthophosphate ribosyltransferase (EC 2.4.2.1), encoded by spm:spyM18_0953 or spf:SpyM51109.
- ATP + Deoxyadenosine <=> ADP + H+ + dAMP in the cytosol. ATP:deoxyadenosine 5'-phosphotransferase (EC 2.7.1.76), encoded by ldb:Ldb2196.
- H2O + dAMP => Deoxyadenosine + Phosphate in the cytosol. 2'-Deoxyadenosine 5'-monophosphate phosphohydrolase (EC 3.1.3.5), encoded by paee:R70331_06225 or spf:SpyM51130 or bcir:C2I06_22655 or bih:BIP78_1623.
- PRPP + Adenine => PPi + AMP + H+ in the cytosol. ADENPRIBOSYLTRAN-RXN (EC 2.4.2.7, 2.4.2.8), encoded by spz:M5005_Spy0012 or spf:SpyM51079 or syf:Synpcc7942_2454.
- HYXN + Ribose 1-phosphate => Phosphate + Inosine in the cytosol. Inosine:Phosphate Alpha-D-Ribosyltransferase (EC 2.4.2.1, 2.4.2.15), encoded by spm:spyM18_0953 or spf:SpyM51109.
- XAN + Ribose 1-phosphate => Phosphate + Xanthosine in the cytosol. Xanthosine:Orthophosphate Ribosyltransferase (EC 2.4.2.-, 2.4.2.1), encoded by spm:spyM18_0953 or spf:SpyM51109.
- Guanine + Ribose 1-phosphate => Phosphate + Guanosine in the cytosol. Purine Nucleoside Phosphorylase (EC 2.4.2.1, 2.4.2.15), encoded by spm:spyM18_0953 or spf:SpyM51109.
- ADP + 2 H+ + Carbamoylphosphate => ATP + CO2 + NH3 in the cytosol. ATP:carbamate phosphotransferase (EC 2.7.2.2), encoded by spi:MGAS10750_Spy1377.
- ATP + GTP <=> AMP + 2 H+ + Guanosine 5'-triphosphate,3'-diphosphate in the cytosol. Gtp Diphosphokinase (EC 2.7.6.5), encoded by spy:SPy_1125 or spf:SpyM51658 or lai:LAC30SC_07970 or spz:M5005_Spy0679.
- Guanosine 5'-triphosphate,3'-diphosphate + H2O => Guanosine 3',5'-bis(diphosphate) + Phosphate + H+ in the cytosol. Guanosine-5'-Triphosphate,3'-Diphosphate Pyrophosphatase (EC 3.6.1.11, 3.6.1.40), encoded by tav:G4V39_10830.
- H2O + Guanosine 3',5'-bis(diphosphate) => PPi + GDP in the cytosol. Guanosine-3',5'-bis(diphosphate) 3'-pyrophosphohydrolase (EC 3.1.7.2), encoded by spf:SpyM51658.
- Guanine + deoxyribose-1-phosphate => Phosphate + Deoxyguanosine in the cytosol. Deoxyguanosine:orthophosphate ribosyltransferase (EC 2.4.2.1, 2.4.2.4), encoded by spm:spyM18_0953 or spf:SpyM51109.
- HYXN + deoxyribose-1-phosphate => Deoxyinosine + Phosphate in the cytosol. Deoxyinosine:orthophosphate ribosyltransferase (EC 2.4.2.1, 2.4.2.4), encoded by spm:spyM18_0953 or spf:SpyM51109.
- PRPP + HYXN => PPi + H+ + IMP in the cytosol. Hypoxanthine Phosphoribosyltransferase (EC 2.4.2.8), encoded by spz:M5005_Spy0012.
- 5-Amino-4-imidazolecarboxyamide + PRPP => AICAR + PPi + H+ in the cytosol. 1-(5'-Phosphoribosyl)-5-Amino-4-Imidazolecarboxamide:Pyrophosphate Phosphoribosyltransferase (EC 2.4.2.7), encoded by spf:SpyM51079 or syf:Synpcc7942_2454.
- 5'-Phosphoribosyl-4-carboxy-5-aminoimidazole => 5-phosphoribosyl-5-carboxyaminoimidazole + H+ in the cytosol. 5-carboxyamino-1-(5-phospho-D-ribosyl)imidazole carboxymutase (EC 5.4.99.18), encoded by spb:M28_Spy0030 or spf:SpyM50030.
- XTP + H2O => PPi + 2 H+ + XMP in the cytosol. XTP pyrophosphohydrolase (EC 3.6.1.-, 3.6.1.19, 3.6.1.66), encoded by spm:spyM18_0412 or ntr:B0W44_04475.
- H2O + GTP => PPi + 2 H+ + GMP in the cytosol. GTP diphosphohydrolase (diphosphate-forming) (EC 3.6.1.19, 3.6.1.8), encoded by spm:spyM18_0412 or ntr:B0W44_04475.
- 2',3'-Cyclic GMP + H2O <=> Gp + H+ in the cytosol. 2',3'-Cyclic GMP 3'-nucleotidohydrolase (EC 3.1.4.16), encoded by bcir:C2I06_22655.
- H2O + Gp => Phosphate + Guanosine in the cytosol. 3'-nucleotidase (GMP) (EC 3.1.3.6), encoded by bcir:C2I06_22655.
- 2',3'-Cyclic AMP + H2O <=> 3'-AMP + H+ in the cytosol. 2',3'-Cyclic AMP 3'-nucleotidohydrolase (EC 3.1.4.16), encoded by bcir:C2I06_22655.
- H2O + 3'-AMP => Phosphate + Adenosine in the cytosol. 3'-Adenosine monophosphate phosphohydrolase (EC 3.1.3.6), encoded by bcir:C2I06_22655.
- H2O + L-Glutamine + PRPP => PPi + L-Glutamate + H+ + 5-Phosphoribosylamine in the cytosol. Glutamine Ribosylpyrophosphate 5-Phosphate Amidotransferase (EC 2.4.2.14), encoded by spf:SpyM50023.
- Glycine + 5-Phosphoribosylamine + ATP => GAR + ADP + Phosphate + H+ in the cytosol. Phosphoribosylglycinamide Synthetase (EC 6.3.4.13), encoded by spf:SpyM50029.

Genes: gao:A2G06_08380, gur:Gura_3828, bvl:BF3285c1_0489, fer:FNB15_04195, bof:FQV39_14950, lfs:HFV01_26090, len:LEP3755_10520, dfl:DFE_0830, lil:LA_4008, lfs:HFV01_24045, ter:Tery_3412, aba:Acid345_2395, kgy:EHF36_08190, spf:SpyM51514, spf:SpyM50737, spm:spyM18_1389, jpo:G7058_09485, abi:Aboo_1160, spg:SpyM3_0303, spf:SpyM50932, spz:M5005_Spy0012, pchi:PC41400_10305, spf:SpyM51079, syf:Synpcc7942_2454, salt:AO058_07370, asan:AWM72_03570, spf:SpyM50386, saf:SULAZ_1426, spf:SpyM50029, erd:G7062_09790, cef:CE0265, spa:M6_Spy0076, spm:spyM18_0030, bpro:PMF13cell1_05378, spf:SpyM50024, bmo:I871_B02, spy:SPy_2206, hwa:HQ_2382A, spm:spyM18_0924, spf:SpyM50131, sula:BFU36_10370, spf:SpyM51502, spy:SPy_0024, spi:MGAS10750_Spy0022, spy:SPy_1282, tav:G4V39_10830, cace:CACET_c36640, spf:SpyM50065, spm:spyM18_0029, spf:SpyM50879, paee:R70331_06225, spf:SpyM51130, bcir:C2I06_22655, bih:BIP78_1623, spi:MGAS10750_Spy1377, spy:SPy_1125, spf:SpyM51658, lai:LAC30SC_07970, spz:M5005_Spy0679, spm:spyM18_0953, spf:SpyM51109, spf:SpyM50033, spb:M28_Spy0030, spf:SpyM50030, spf:SpyM50031, spm:spyM18_1642, spf:SpyM50022, spm:spyM18_0412, ntr:B0W44_04475, spf:SpyM50023, spf:SpyM50933, ldb:Ldb2196